Glycerophospholipid metabolism - Geminocystis sp. NIES-3709
KEGG pathway gen00564
Organism: Geminocystis sp. NIES-3709 (Prokaryotes > Bacteria > Cyanobacteriota > Geminocystis)
Projected from a reference pathway through KEGG orthologs, so not all of it need apply to this organism.
Class: Metabolism > Lipid metabolism

[Reactions]
* Phosphatidate => CDP-diacylglycerol. CTP + Phosphatidate <=> Diphosphate + CDP-diacylglycerol (R01799, EC 2.7.7.41). Catalysed by phosphatidate cytidylyltransferase: GM3709_2497.
* 1,2-Diacyl-sn-glycerol => Phosphatidate. ATP + 1,2-Diacyl-sn-glycerol <=> ADP + Phosphatidate (R02240, EC 2.7.1.107). Catalysed by diacylglycerol kinase (ATP): GM3709_573.
* sn-Glycerol 3-phosphate <=> Glycerone phosphate. sn-Glycerol 3-phosphate + NAD+ <=> Glycerone phosphate + NADH + H+ (R00842, EC 1.1.1.94). Catalysed by glycerol-3-phosphate dehydrogenase (NAD(P)+): GM3709_3265.
* 1-Acyl-sn-glycerol 3-phosphate => Phosphatidate. Phosphatidate + CoA <=> 1-Acyl-sn-glycerol 3-phosphate + Acyl-CoA (R02241, EC 2.3.1.51). Catalysed by 1-acyl-sn-glycerol-3-phosphate acyltransferase: GM3709_827.
* sn-Glycerol 3-phosphate <=> Glycerone phosphate. sn-Glycerol 3-phosphate + NADP+ <=> Glycerone phosphate + NADPH + H+ (R00844, EC 1.1.1.94). Catalysed by glycerol-3-phosphate dehydrogenase (NAD(P)+): GM3709_3265.
* sn-Glycerol 3-phosphate => 1-Acyl-sn-glycerol 3-phosphate. Acyl phosphate + sn-Glycerol 3-phosphate <=> 1-Acyl-sn-glycerol 3-phosphate + Orthophosphate (R12241, EC 2.3.1.275). Catalysed by acyl phosphate:glycerol-3-phosphate acyltransferase: GM3709_1386.
* CDP-diacylglycerol => Phosphatidylglycerophosphate. CDP-diacylglycerol + sn-Glycerol 3-phosphate <=> CMP + Phosphatidylglycerophosphate (R01801, EC 2.7.8.5). Catalysed by CDP-diacylglycerol---glycerol-3-phosphate 3-phosphatidyltransferase: GM3709_412.
